Gut microbiome atlas model msp_0625: Phenylalanine, tyrosine and tryptophan biosynthesis
Organism: Firmicutes bacterium CAG:646 (metagenomic species pangenome msp_0625)
18 reactions.
The model file names no subsystems; reactions are grouped by the subsystem or pathway that their identifiers have in BiGG, VMH, KEGG or MetaCyc, so a group may be only a fragment of its pathway.

- L-Serine + indol -> H2O + L-Tryptophan in the cytosol. L-Serine hydro-lyase (adding indoleglycerol-phosphate) (EC 4.2.1.20), no gene assigned.
- H+ + Pretyrosine -> H2O + CO2 + L-Phenylalanine in the cytosol. L-Arogenate hydro-lyase (decarboxylating) (EC 4.2.1.51, 4.2.1.91), no gene assigned.
- H2O + Phosphoenolpyruvate + D-Erythrose4-phosphate -> Phosphate + H+ + DAHP in the cytosol. Phosphoenolpyruvate:D-erythrose-4-phosphate (EC 2.5.1.54, 4.1.2.15), no gene assigned.
- DAHP -> Phosphate + H+ + 5-Dehydroquinate in the cytosol. 2-Dehydro-3-deoxy-D-arabino-heptonate 7-phosphate phosphate-lyase (EC 4.2.3.4, 4.6.1.3), no gene assigned.
- 5-Dehydroquinate -> H2O + 3-Dehydroshikimate in the cytosol. 3-Dehydroquinate hydro-lyase (EC 4.2.1.10), no gene assigned.
- NADP + Shikimate <-> NADPH + H+ + 3-Dehydroshikimate in the cytosol. Shikimate:NADP+ 5-oxidoreductase (EC 1.1.1.25, 1.1.1.282), no gene assigned.
- Glyceraldehyde3-phosphate + indol -> Indoleglycerol phosphate in the cytosol. (1S,2R)-1-C-(indol-3-yl)glycerol 3-phosphate (EC 4.1.2.8, 4.2.1.20), no gene assigned.
- ATP + Shikimate -> ADP + 3-phosphoshikimate in the cytosol. ATP:shikimate 3-phosphotransferase (EC 2.7.1.71), no gene assigned.
- Phosphoenolpyruvate + 3-phosphoshikimate <-> Phosphate + H+ + 5-O--1-Carboxyvinyl-3-phosphoshikimate in the cytosol. Phosphoenolpyruvate:3-phosphoshikimate (EC 2.5.1.19), no gene assigned.
- 5-O--1-Carboxyvinyl-3-phosphoshikimate -> Phosphate + H+ + Chorismate in the cytosol. 5-O-(1-Carboxyvinyl)-3-phosphoshikimate phosphate-lyase (EC 4.2.3.5), no gene assigned.
- NH3 + Chorismate -> H2O + Pyruvate + H+ + Anthranilate in the cytosol. Chorismate pyruvate-lyase (amino-accepting) (EC 4.1.3.27), no gene assigned.
- Anthranilate + PRPP -> PPi + N-5-phosphoribosyl-anthranilate in the cytosol. N-(5-Phospho-D-ribosyl)anthranilate:pyrophosphate (EC 2.4.2.18), no gene assigned.
- N-5-phosphoribosyl-anthranilate <-> 1-(2-carboxyphenylamino)-1-deoxyribulose 5-phosphate in the cytosol. N-(5-Phospho-beta-D-ribosyl)anthranilate ketol-isomerase (EC 5.3.1.24), no gene assigned.
- H+ + 1-(2-carboxyphenylamino)-1-deoxyribulose 5-phosphate -> H2O + CO2 + Indoleglycerol phosphate in the cytosol. 1-(2-Carboxyphenylamino)-1-deoxy-D-ribulose-5-phosphate (EC 4.1.1.48), no gene assigned.
- L-Glutamine + Chorismate -> Pyruvate + L-Glutamate + H+ + Anthranilate in the cytosol. Chorismate pyruvate-lyase (amino-accepting) (EC 4.1.3.27), no gene assigned.
- Chorismate -> Prephenate in the cytosol. Chorismate pyruvatemutase (EC 5.4.99.5), no gene assigned.
- H+ + Prephenate -> H2O + CO2 + Phenylpyruvate in the cytosol. Prephenate hydro-lyase (decarboxylating) (EC 4.2.1.51, 4.2.1.91), no gene assigned.
- NAD + Prephenate -> NADH + CO2 + p-hydroxyphenylpyruvate in the cytosol. Prephenate:NAD+ oxidoreductase(decarboxylating) (EC 1.3.1.12, 1.3.1.43, 1.3.1.52), no gene assigned.